Organism: Escherichia coli O55:H7 str. CB9615
Category: Metabolite Pathway / Metabolic
Propagated by homology from SMP0000797

Description
Taurine enters into the cytoplasm through a taurine ATP-binding cassette (ABC) transporters. Once inside, the enzyme taurine dioxygenase encourages the interaction between taurine, oxoglutaric acid and oxygen resulting in the release of succinic acid, sulfite, aminoacetaldehyde, and carbon dioxide.

References
PMID 8808933, PMID 9278503, PMID 16738553

Pathway: Taurine Metabolism (SMP0384105)